Fructose and mannose metabolism in Acinetobacter baumannii strain 470.3774
Subsystem of iCN718 strain model 470.3774, a genome-scale metabolic model of Acinetobacter baumannii strain 470.3774. It holds 6 reactions and 16 genes.

reaction | equation | compartment | EC | gene rule | PMID
FRUK: Fructose-1-phosphate kinase | ATP C10H12N5O13P3 + D-Fructose 1-phosphate => ADP C10H12N5O10P2 + D-Fructose 1,6-bisphosphate + H+ | cytosol | 2.7.1.56 | ABAYE1613 | -
FBA2: D Fructose 1 phosphate D glyceraldehyde 3 phosphate lyase | D-Fructose 1-phosphate => Dihydroxyacetone phosphate + D-Glyceraldehyde | cytosol | 4.1.2.13 | ABAYE2088 | -
FCLPA: L-fuculose 1-phosphate aldolase | L-Fuculose 1-phosphate <=> Dihydroxyacetone phosphate + L-Lactaldehyde | cytosol | 4.1.2.17 | ABAYE3670 | -
PMANM: Phosphomannomutase | D-Mannose 1-phosphate <=> D-Mannose 6-phosphate | cytosol | 5.4.2.8 | ABAYE2928 or ABAYE3800 | -
MAN6PI: Mannose-6-phosphate isomerase | D-Mannose 6-phosphate <=> D-Fructose 6-phosphate | cytosol | 5.3.1.8 | - | -
SBDH: L-sorbosone dehydrogenase | NADP+ + D-Sorbitol 6-phosphate <=> H+ + NADPH + Sorbose 1-phosphate | cytosol | - | ABAYE0043 or ABAYE0109 or ABAYE0479 or ABAYE1356 or ABAYE2589 or ABAYE2607 or ABAYE2613 or ABAYE2618 or ABAYE2845 or ABAYE3187 or ABAYE3378 | -

Genes: ABAYE1613, ABAYE2088, ABAYE2928, ABAYE3800, ABAYE0043, ABAYE0109, ABAYE0479, ABAYE1356, ABAYE2589, ABAYE2607, ABAYE2613, ABAYE2618, ABAYE2845, ABAYE3187, ABAYE3378, ABAYE3670